A KEGG organism pathway
Organism: Desulfurispirillum indicum (Prokaryotes > Bacteria > Chrysiogenota > Desulfurispirillum)
Projected from a reference pathway through KEGG orthologs, so not all of it need apply to this organism.
Only part of this genome's gene assignments is listed here.

Reaction sequence 1
Step 1: Glycerone phosphate <=> D-Glyceraldehyde 3-phosphate. D-Glyceraldehyde 3-phosphate <=> Glycerone phosphate (R01015, EC 5.3.1.1). Catalysed by triosephosphate isomerase (TIM): Selin_0130.
Step 2: D-Glyceraldehyde 3-phosphate <=> 3-Phospho-D-glyceroyl phosphate. D-Glyceraldehyde 3-phosphate + Orthophosphate + NAD+ <=> 3-Phospho-D-glyceroyl phosphate + NADH + H+ (R01061, EC 1.2.1.12). Catalysed by glyceraldehyde 3-phosphate dehydrogenase (phosphorylating): Selin_2242.
Step 3: 3-Phospho-D-glyceroyl phosphate <=> 3-Phospho-D-glycerate. ATP + 3-Phospho-D-glycerate <=> ADP + 3-Phospho-D-glyceroyl phosphate (R01512, EC 2.7.2.3). Catalysed by phosphoglycerate kinase: Selin_2243.
Step 4: 3-Phospho-D-glycerate <=> 2-Phospho-D-glycerate. 2-Phospho-D-glycerate <=> 3-Phospho-D-glycerate (R01518, EC 5.4.2.12). Catalysed by 2,3-bisphosphoglycerate-independent phosphoglycerate mutase: Selin_2239; 2,3-bisphosphoglycerate-independent phosphoglycerate mutase: Selin_0816.
Step 5: 2-Phospho-D-glycerate <=> Phosphoenolpyruvate. 2-Phospho-D-glycerate <=> Phosphoenolpyruvate + H2O (R00658, EC 4.2.1.11). Catalysed by enolase 1/2/3: Selin_2118.
Step 6: Phosphoenolpyruvate => Pyruvate. ATP + Pyruvate <=> ADP + Phosphoenolpyruvate (R00200, EC 2.7.1.40). Catalysed by pyruvate kinase: Selin_1098.

Reaction sequence 2 (genes listed for only part of it)
Step 1: 2-Oxoglutarate + Enzyme N6-(lipoyl)lysine => [Dihydrolipoyllysine-residue succinyltransferase] S-succinyldihydrolipoyllysine. Reaction R00621 then R03316 or R01700.
Step 2: [Dihydrolipoyllysine-residue succinyltransferase] S-succinyldihydrolipoyllysine => Succinyl-CoA + Enzyme N6-(dihydrolipoyl)lysine. Reaction R02570.
Step 3: Enzyme N6-(dihydrolipoyl)lysine => Enzyme N6-(lipoyl)lysine. Enzyme N6-(dihydrolipoyl)lysine + NAD+ <=> Enzyme N6-(lipoyl)lysine + NADH + H+ (R07618, EC 1.8.1.4). Catalysed by dihydrolipoyl dehydrogenase: Selin_0110.
  Alternative to steps 1-2: 2-Oxoglutarate <=> Succinyl-CoA. 2 Reduced ferredoxin + Succinyl-CoA + CO2 + 2 H+ <=> 2 Oxidized ferredoxin + 2-Oxoglutarate + CoA (R01197, EC 1.2.7.11, 1.2.7.3). Catalysed by 2-oxoglutarate/2-oxoacid ferredoxin oxidoreductase subunit alpha: Selin_2129; 2-oxoglutarate/2-oxoacid ferredoxin oxidoreductase subunit beta: Selin_2128.
Step 4: Succinyl-CoA <=> Succinate. ATP + Succinate + CoA <=> ADP + Orthophosphate + Succinyl-CoA (R00405, EC 6.2.1.5). Catalysed by succinyl-CoA synthetase alpha subunit: Selin_0304; succinyl-CoA synthetase beta subunit: Selin_0303.
Step 5: Succinate <=> Fumarate. Quinone + Succinate <=> Hydroquinone + Fumarate (R02164, EC 1.3.5.1). Catalysed by succinate dehydrogenase flavoprotein subunit: Selin_2131; succinate dehydrogenase cytochrome b subunit: Selin_2132.
Step 6: Fumarate <=> (S)-Malate. (S)-Malate <=> Fumarate + H2O (R01082, EC 4.2.1.2). Catalysed by fumarate hydratase, class I: Selin_2061; fumarate hydratase, class II: Selin_1547.
Step 7: (S)-Malate <=> Oxaloacetate. (S)-Malate + NAD+ <=> Oxaloacetate + NADH + H+ (R00342, EC 1.1.1.37). Catalysed by malate dehydrogenase: Selin_2133.

Reaction sequence 3 (genes listed for only part of it)
Step 1: D-Fructose 6-phosphate + D-Glyceraldehyde 3-phosphate <=> D-Erythrose 4-phosphate + D-Xylulose 5-phosphate (R01067, EC 2.2.1.1). Catalysed by transketolase: Selin_1751.
Step 2: D-Erythrose 4-phosphate + D-Fructose 6-phosphate <=> Sedoheptulose 7-phosphate + D-Glyceraldehyde 3-phosphate. Reaction R08575.
Step 3: Sedoheptulose 7-phosphate + D-Glyceraldehyde 3-phosphate <=> D-Ribose 5-phosphate + D-Xylulose 5-phosphate (R01641, EC 2.2.1.1). Catalysed by transketolase: Selin_1751.
Step 4: D-Xylulose 5-phosphate <=> D-Ribulose 5-phosphate. D-Ribulose 5-phosphate <=> D-Xylulose 5-phosphate (R01529, EC 5.1.3.1). Catalysed by ribulose-phosphate 3-epimerase: Selin_1184.
Step 5: D-Ribulose 5-phosphate <=> D-Ribose 5-phosphate. D-Ribose 5-phosphate <=> D-Ribulose 5-phosphate (R01056, EC 5.3.1.6). Catalysed by ribose 5-phosphate isomerase B: Selin_0459.

Reaction sequence 4 (genes listed for only part of it)
Step 1: Oxaloacetate + Acetyl-CoA <=> Citrate. Citrate + CoA <=> Acetyl-CoA + H2O + Oxaloacetate (R00351, EC 2.3.3.1). Catalysed by citrate synthase: Selin_1730.
Step 2: Citrate => Isocitrate. Citrate <=> cis-Aconitate + H2O (R01325, EC 4.2.1.3). Catalysed by aconitate hydratase 2 / 2-methylisocitrate dehydratase: Selin_2462. Then: Isocitrate <=> cis-Aconitate + H2O (R01900, EC 4.2.1.3). Catalysed by aconitate hydratase 2 / 2-methylisocitrate dehydratase: Selin_2462. Alternatively: Citrate <=> Isocitrate (R01324, EC 4.2.1.3). Catalysed by aconitate hydratase 2 / 2-methylisocitrate dehydratase: Selin_2462.
Step 3: Isocitrate => 2-Oxoglutarate. Reaction R01899 then R00268 or R00267 or R00709.

Reaction sequence 5
Step 1: Acetyl-CoA <=> Acetyl phosphate. Acetyl-CoA + Orthophosphate <=> CoA + Acetyl phosphate (R00230, EC 2.3.1.8). Catalysed by phosphate acetyltransferase: Selin_1054.
Step 2: Acetyl phosphate <=> Acetate. ATP + Acetate <=> ADP + Acetyl phosphate (R00315, EC 2.7.2.1). Catalysed by acetate kinase: Selin_1055.

Reaction sequence 6
Step 1: (S)-Malate <=> Pyruvate + CO2. (S)-Malate + NADP+ <=> Pyruvate + CO2 + NADPH + H+ (R00216, EC 1.1.1.40). Catalysed by malate dehydrogenase (oxaloacetate-decarboxylating)(NADP+): Selin_0305.
Step 2: Pyruvate => Phosphoenolpyruvate. ATP + Pyruvate + Orthophosphate <=> AMP + Phosphoenolpyruvate + Diphosphate (R00206, EC 2.7.9.1). Catalysed by pyruvate, orthophosphate dikinase: Selin_0781.

Reaction sequence 7 (genes listed for only part of it)
Step 1: CO2 + D-Ribulose 1,5-bisphosphate => 3-Phospho-D-glycerate. Reaction R00024.
Step 2: 3-Phospho-D-glycerate <=> 3-Phospho-D-glyceroyl phosphate. Reaction R01512 (Selin_2243), as in step 3 of reaction sequence 1.
Step 3: 3-Phospho-D-glyceroyl phosphate <=> D-Glyceraldehyde 3-phosphate. Reaction R01061 (Selin_2242), as in step 2 of reaction sequence 1.
Step 4: D-Glyceraldehyde 3-phosphate <=> Glycerone phosphate. Reaction R01015 (Selin_0130), as in step 1 of reaction sequence 1.
Step 5: D-Glyceraldehyde 3-phosphate + Glycerone phosphate <=> D-Fructose 1,6-bisphosphate. D-Fructose 1,6-bisphosphate <=> Glycerone phosphate + D-Glyceraldehyde 3-phosphate (R01068, EC 4.1.2.13). Catalysed by fructose-bisphosphate aldolase, class II: Selin_0599.
Step 6: D-Fructose 1,6-bisphosphate => D-Fructose 6-phosphate. D-Fructose 1,6-bisphosphate + H2O <=> D-Fructose 6-phosphate + Orthophosphate (R00762, EC 3.1.3.11). Catalysed by fructose-1,6-bisphosphatase I: Selin_1749.
Step 7: D-Fructose 6-phosphate + D-Glyceraldehyde 3-phosphate <=> D-Erythrose 4-phosphate + D-Xylulose 5-phosphate. Reaction R01067 (Selin_1751), as in step 1 of reaction sequence 3.
Step 8: D-Erythrose 4-phosphate + Glycerone phosphate => Sedoheptulose 1,7-bisphosphate. Sedoheptulose 1,7-bisphosphate <=> Glycerone phosphate + D-Erythrose 4-phosphate (R01829, EC 4.1.2.13). Catalysed by fructose-bisphosphate aldolase, class II: Selin_0599.
Step 9: From the product of step 7: D-Erythrose 4-phosphate + D-Fructose 6-phosphate <=> Sedoheptulose 7-phosphate + D-Glyceraldehyde 3-phosphate. Reaction R08575.
Step 10: From the product of step 8: Sedoheptulose 1,7-bisphosphate => Sedoheptulose 7-phosphate. Reaction R01845.
Step 11: Sedoheptulose 7-phosphate + D-Glyceraldehyde 3-phosphate <=> D-Ribose 5-phosphate + D-Xylulose 5-phosphate. Reaction R01641 (Selin_1751), as in step 3 of reaction sequence 3.
Step 12: D-Ribose 5-phosphate <=> D-Ribulose 5-phosphate. Reaction R01056 (Selin_0459), as in step 5 of reaction sequence 3.
Step 13: From the product of step 11: D-Xylulose 5-phosphate <=> D-Ribulose 5-phosphate. Reaction R01529 (Selin_1184), as in step 4 of reaction sequence 3.
Step 14: D-Ribulose 5-phosphate => D-Ribulose 1,5-bisphosphate. Reaction R01523.

Reaction sequence 8 (genes listed for only part of it)
Step 1: alpha-D-Glucose => alpha-D-Glucose 6-phosphate. Reaction R01786 or R02189 or R09085.
Step 2: alpha-D-Glucose 6-phosphate <=> D-Fructose 6-phosphate (R13199, EC 5.3.1.9). Catalysed by glucose-6-phosphate isomerase: Selin_1312.
Step 3: D-Fructose 6-phosphate => D-Fructose 1,6-bisphosphate. ATP + D-Fructose 6-phosphate <=> ADP + D-Fructose 1,6-bisphosphate (R00756, EC 2.7.1.11). Catalysed by ATP-dependent phosphofructokinase / diphosphate-dependent phosphofructokinase: Selin_0862.
Step 4: D-Fructose 1,6-bisphosphate <=> Glycerone phosphate + D-Glyceraldehyde 3-phosphate. Reaction R01068 (Selin_0599), as in step 5 of reaction sequence 7.
Step 5: Glycerone phosphate <=> D-Glyceraldehyde 3-phosphate. Reaction R01015 (Selin_0130), as in step 1 of reaction sequence 1.
Step 6: D-Glyceraldehyde 3-phosphate <=> 3-Phospho-D-glyceroyl phosphate. Reaction R01061 (Selin_2242), as in step 2 of reaction sequence 1.
Step 7: 3-Phospho-D-glyceroyl phosphate <=> 3-Phospho-D-glycerate. Reaction R01512 (Selin_2243), as in step 3 of reaction sequence 1.
Step 8: 3-Phospho-D-glycerate <=> 2-Phospho-D-glycerate. Reaction R01518 (Selin_2239, Selin_0816), as in step 4 of reaction sequence 1.
Step 9: 2-Phospho-D-glycerate <=> Phosphoenolpyruvate. Reaction R00658 (Selin_2118), as in step 5 of reaction sequence 1.
Step 10: Phosphoenolpyruvate => Pyruvate. Reaction R00200 (Selin_1098), as in step 6 of reaction sequence 1.

Reaction sequence 9 (genes listed for only part of it)
Step 1: Acetyl-CoA <=> Pyruvate. 2 Reduced ferredoxin + Acetyl-CoA + CO2 + 2 H+ <=> 2 Oxidized ferredoxin + Pyruvate + CoA (R01196, EC 1.2.7.1, 1.2.7.11). Catalysed by pyruvate ferredoxin oxidoreductase alpha subunit: Selin_1936; pyruvate ferredoxin oxidoreductase gamma subunit: Selin_1937; 2-oxoglutarate/2-oxoacid ferredoxin oxidoreductase subunit alpha: Selin_2129; 2-oxoglutarate/2-oxoacid ferredoxin oxidoreductase subunit beta: Selin_2128.
Step 2: Pyruvate => Phosphoenolpyruvate. Reaction R00206 (Selin_0781), as in step 2 of reaction sequence 6.
Step 3: Phosphoenolpyruvate => Oxaloacetate. Reaction R00345.
  Alternative to steps 2-3: Pyruvate => Oxaloacetate. ATP + Pyruvate + HCO3- <=> ADP + Orthophosphate + Oxaloacetate (R00344, EC 6.4.1.1). Catalysed by pyruvate carboxylase: Selin_1071.
Step 4: Oxaloacetate <=> (S)-Malate. Reaction R00342 (Selin_2133), as in step 7 of reaction sequence 2.
Step 5: (S)-Malate <=> Fumarate. Reaction R01082 (Selin_2061, Selin_1547), as in step 6 of reaction sequence 2.
Step 6: Fumarate <=> Succinate. Reaction R02164 (Selin_2131, Selin_2132), as in step 5 of reaction sequence 2.
Step 7: Succinate <=> Succinyl-CoA. Reaction R00405 (Selin_0304, Selin_0303), as in step 4 of reaction sequence 2.
Step 8: Succinyl-CoA <=> 2-Oxoglutarate. Reaction R01197 (Selin_2129, Selin_2128), as in the alternative to steps 1-2 of reaction sequence 2.
Step 9: 2-Oxoglutarate <=> Isocitrate. Reaction R00267.
Step 10: Isocitrate => cis-Aconitate. Reaction R01900 (Selin_2462), as in step 2 of reaction sequence 4.
Step 11: cis-Aconitate => Citrate. Reaction R01325 (Selin_2462), as in step 2 of reaction sequence 4.
Step 12: Citrate => (3S)-Citryl-CoA. Reaction R01322.
Step 13: (3S)-Citryl-CoA => Oxaloacetate + Acetyl-CoA. Reaction R00354.

Reaction sequence 10 (genes listed for only part of it)
Step 1: 3-Phospho-D-glycerate => 3-Phosphonooxypyruvate. 3-Phospho-D-glycerate + NAD+ <=> 3-Phosphonooxypyruvate + NADH + H+ (R01513, EC 1.1.1.95). Catalysed by D-3-phosphoglycerate dehydrogenase / 2-oxoglutarate reductase: Selin_0361.
Step 2: 3-Phosphonooxypyruvate => O-Phospho-L-serine. Reaction R04173.
Step 3: O-Phospho-L-serine => L-Serine. O-Phospho-L-serine + H2O <=> L-Serine + Orthophosphate (R00582, EC 3.1.3.3). Catalysed by phosphoserine / homoserine phosphotransferase: Selin_2402.

Reaction sequence 11 (genes listed for only part of it)
Step 1: Propanoyl-CoA => (S)-Methylmalonyl-CoA. Reaction R01859.
Step 2: (S)-Methylmalonyl-CoA => (R)-Methylmalonyl-CoA. (R)-Methylmalonyl-CoA <=> (S)-Methylmalonyl-CoA (R02765, EC 5.1.99.1). Catalysed by methylmalonyl-CoA/ethylmalonyl-CoA epimerase: Selin_0290.
Step 3: (R)-Methylmalonyl-CoA <=> Succinyl-CoA (R00833, EC 5.4.99.2). Catalysed by methylmalonyl-CoA mutase: Selin_2360.

Further reactions
  Acetyl-CoA => Malonyl-CoA. ATP + Acetyl-CoA + HCO3- <=> ADP + Orthophosphate + Malonyl-CoA (R00742, EC 6.4.1.2). Catalysed by acetyl-CoA carboxylase, biotin carboxylase subunit: Selin_1582; acetyl-CoA carboxylase carboxyl transferase subunit alpha: Selin_2042; acetyl-CoA carboxylase carboxyl transferase subunit beta: Selin_1656; acetyl-CoA carboxylase biotin carboxyl carrier protein: Selin_1581.
  Crotonoyl-CoA <=> (S)-3-Hydroxybutanoyl-CoA. (S)-3-Hydroxybutanoyl-CoA <=> Crotonoyl-CoA + H2O (R03026, EC 4.2.1.150). Catalysed by short-chain-enoyl-CoA hydratase: Selin_1397.
  Acetoacetyl-CoA <=> Acetyl-CoA. 2 Acetyl-CoA <=> CoA + Acetoacetyl-CoA (R00238, EC 2.3.1.9). Catalysed by acetyl-CoA C-acetyltransferase: Selin_1399.
  (2S)-Ethylmalonyl-CoA <=> (2R)-Ethylmalonyl-CoA (R09979, EC 5.1.99.1). Catalysed by methylmalonyl-CoA/ethylmalonyl-CoA epimerase: Selin_0290.
  Glycine => L-Serine. 5,10-Methylenetetrahydrofolate + Glycine + H2O <=> Tetrahydrofolate + L-Serine (R00945, EC 2.1.2.1). Catalysed by glycine hydroxymethyltransferase: Selin_1095.
  Glycine => Ammonia. Glycine + Tetrahydrofolate + NAD+ <=> 5,10-Methylenetetrahydrofolate + Ammonia + CO2 + NADH + H+ (R01221, EC 1.4.1.27). Catalysed by dihydrolipoyl dehydrogenase: Selin_0110.
  CO2 <=> Formylmethanofuran. Formylmethanofuran + 2 Oxidized ferredoxin + H2O <=> Methanofuran + 2 Reduced ferredoxin + CO2 + 2 H+ (R03015, EC 1.2.7.12). Catalysed by formylmethanofuran dehydrogenase subunit E: Selin_2190.
  CO2 <=> CO. CO + H2O + 2 Oxidized ferredoxin <=> CO2 + 2 Reduced ferredoxin + 2 H+ (R07157, EC 1.2.7.4). Catalysed by anaerobic carbon-monoxide dehydrogenase catalytic subunit: Selin_2012.
  Propanoyl-CoA => Propenoyl-CoA. Electron-transferring flavoprotein + Propanoyl-CoA <=> Reduced electron-transferring flavoprotein + Propenoyl-CoA (R04432, EC 1.3.8.1). Catalysed by butyryl-CoA dehydrogenase: Selin_1396.
  Oxaloacetate => Phosphoenolpyruvate. ATP + Oxaloacetate <=> ADP + Phosphoenolpyruvate + CO2 (R00341, EC 4.1.1.49). Catalysed by phosphoenolpyruvate carboxykinase (ATP): Selin_0450.
  Dihydrolipoylprotein => Lipoylprotein. Dihydrolipoylprotein + NAD+ <=> Lipoylprotein + NADH + H+ (R03815, EC 1.8.1.4). Catalysed by dihydrolipoyl dehydrogenase: Selin_0110.
  (Z)-But-2-ene-1,2,3-tricarboxylate <=> (2S,3R)-3-Hydroxybutane-1,2,3-tricarboxylate. (2S,3R)-3-Hydroxybutane-1,2,3-tricarboxylate <=> (Z)-But-2-ene-1,2,3-tricarboxylate + H2O (R04425, EC 4.2.1.99). Catalysed by aconitate hydratase 2 / 2-methylisocitrate dehydratase: Selin_2462.
  Pyruvate => Acetyl-CoA. Pyruvate + CoA + NAD+ <=> Acetyl-CoA + CO2 + NADH + H+ (R00209, EC 1.2.1.104). Catalysed by dihydrolipoyl dehydrogenase: Selin_0110.
  Butanoyl-CoA => Crotonoyl-CoA. Butanoyl-CoA + FAD <=> FADH2 + Crotonoyl-CoA (R01175, EC 1.3.8.1). Catalysed by butyryl-CoA dehydrogenase: Selin_1396.
  (S)-3-Hydroxybutanoyl-CoA <=> Acetoacetyl-CoA. (S)-3-Hydroxybutanoyl-CoA + NADP+ <=> Acetoacetyl-CoA + NADPH + H+ (R01976, EC 1.1.1.157). Catalysed by 3-hydroxybutyryl-CoA dehydrogenase: Selin_1398.
  2-Oxoglutarate => Succinyl-CoA. 2-Oxoglutarate + CoA + NAD+ <=> Succinyl-CoA + CO2 + NADH + H+ (R08549, EC 1.2.1.105). Catalysed by dihydrolipoyl dehydrogenase: Selin_0110.
  alpha-D-Glucose 6-phosphate <=> beta-D-Fructose 6-phosphate (R02740, EC 5.3.1.9). Catalysed by glucose-6-phosphate isomerase: Selin_1312.
  Formylmethanofuran => Formate. Formylmethanofuran + H2O <=> Formate + Methanofuran (R08060, EC 1.2.7.12). Catalysed by formylmethanofuran dehydrogenase subunit E: Selin_2190.
  Formate => CO2. Formate + NAD+ <=> H+ + CO2 + NADH (R00519, EC 1.17.1.9). Catalysed by formate dehydrogenase iron-sulfur subunit: Selin_1551.

This pathway is Carbon metabolism - Desulfurispirillum indicum.
KEGG pathway din01200
Class: Pathway map

Carbon metabolism is the most basic aspect of life. This map presents an overall view of central carbon metabolism, where the number of carbons is shown for each compound denoted by a circle, excluding a cofactor (CoA, CoM, THF, or THMPT) that is replaced by an asterisk. The map contains carbon utilization pathways of glycolysis (map00010), pentose phosphate pathway (map00030), and citrate cycle (map00020), and six known carbon fixation pathways (map00710 and map00720) as well as some pathways of methane metabolism (map00680). The six carbon fixation pathways are: (1) reductive pentose phosphate cycle (Calvin cycle) in plants and cyanobacteria that perform oxygenic photosynthesis, (2) reductive citrate cycle in photosynthetic green sulfur bacteria and some chemolithoautotrophs, (3) 3-hydroxypropionate bi-cycle in photosynthetic green nonsulfur bacteria, two variants of 4-hydroxybutyrate pathways in Crenarchaeota called (4) hydroxypropionate-hydroxybutyrate cycle and (5) dicarboxylate-hydroxybutyrate cycle, and (6) reductive acetyl-CoA pathway in methanogenic bacteria.

Modules complete in this genome
  Citrate cycle, first carbon oxidation, oxaloacetate => 2-oxoglutarate (M00010)
  Citrate cycle, second carbon oxidation, 2-oxoglutarate => oxaloacetate (M00011)
  Glycolysis, core module involving three-carbon compounds (M00002)
  Pentose phosphate pathway, non-oxidative phase, fructose-6P => ribose-5P (M00007)
  Phosphate acetyltransferase-acetate kinase pathway, acetyl-CoA => acetate (M00579)
  CAM (Crassulacean acid metabolism), light (M00169)
